Transport, glyoxysome in Chlamydomonas reinhardtii
Subsystem of iCre1355_mixo (FarukEfe/McMasterU-iGEM-2025-Modelling), a genome-scale metabolic model of Chlamydomonas reinhardtii. It holds 32 reactions and 29 genes.

- 2-Phosphoglycolate [glyoxysome] <-> 2-Phosphoglycolate [cytosol]. 2-Phosphoglycolate transport via passive diffusion, glyoxysomal, no gene assigned.
- 3-Phospho-D-glycerate [glyoxysome] <-> 3-Phospho-D-glycerate [cytosol]. 3-Phospho-D-glycerate transport, glycosome to cytosol, no gene assigned.
- Acetyl-CoA [cytosol] + CoA [glyoxysome] <-> Acetyl-CoA [glyoxysome] + CoA [cytosol]. Acetyl-CoA:CoA antiporter, glyoxysomal, encoded by Cre07.g339554.t1.2.
- L-Asparagine [cytosol] + H+ [cytosol] <-> L-Asparagine [glyoxysome] + 2 H+ [glyoxysome]. Asparagine/H+ symporter, glyoxysomal, encoded by Cre03.g168550.t1.1.
- L-Aspartate [glyoxysome] + H+ [glyoxysome] <-> L-Aspartate [cytosol] + H+ [cytosol]. Amino acid transporter (asp-L), glyoxysomal, encoded by Cre06.g264450.t1.2.
- Citrate [cytosol] <-> Citrate [glyoxysome]. citrate transport, glyoxysome, no gene assigned.
- CO2 [cytosol] <-> CO2 [glyoxysome]. CO2 peroxisomal transport, no gene assigned.
- CoA [cytosol] + H+ [cytosol] <-> CoA [glyoxysome] + H+ [glyoxysome]. CoA transport, glyxosyome, no gene assigned.
- Glyoxylate [cytosol] <-> Glyoxylate [glyoxysome]. glyoxylate transport, peroxisomal, no gene assigned.
- H2O [cytosol] <-> H2O [glyoxysome]. H2O transport, peroxisomal, encoded by Cre12.g549300.t1.2 or Cre17.g711250.t1.2.
- H+ [cytosol] + NADH [cytosol] <-> H+ [glyoxysome] + NADH [glyoxysome]. NADH transport, glyoxysome, no gene assigned.
- NAD+ [glyoxysome] <-> NAD+ [cytosol]. nad transport, glycosomal, no gene assigned.
- Ammonium [cytosol] <-> Ammonium [glyoxysome]. Ammonium transporter, glyoxysomal, encoded by Cre13.g569850.t1.2 or Cre02.g111050.t1.1 or Cre03.g159254.t1.2 or Cre03.g159254.t2.1 or Cre07.g355650.t1.1 or Cre09.g400750.t1.2 or Cre14.g629920.t1.1 or Cre06.g293051.t1.1 or Cre12.g531000.t1.2 or Cre12.g531000.t2.1.
- O2 [cytosol] <-> O2 [glyoxysome]. O2 transport glycosome, no gene assigned.
- H+ [cytosol] + Phosphate [cytosol] <-> H+ [glyoxysome] + Phosphate [glyoxysome]. phosphate peroxisomal transport via proton symport, encoded by Cre16.g686750.t1.2 or Cre16.g686850.t1.2 or Cre02.g075050.t1.2.
- 10-Formyltetrahydrofolate [cytosol] <-> 10-Formyltetrahydrofolate [glyoxysome]. 10-Formyltetrahydrofolate glyoxysomal transport via diffusion, no gene assigned.
- Acetoacetate [cytosol] <-> Acetoacetate [glyoxysome]. Acetoacetate transport via diffusion, glyoxysome, no gene assigned.
- Acetaldehyde [cytosol] <-> Acetaldehyde [glyoxysome]. acetaldehyde transport via diffusion, glyoxysome, no gene assigned.
- L-Alanine [cytosol] + Sodium [cytosol] <-> L-Alanine [glyoxysome] + Sodium [glyoxysome]. Neutral amino acid transporter (ala-L), glyoxysomal, encoded by Cre02.g112000.t1.1.
- L-Alanine [cytosol] + H+ [cytosol] <-> L-Alanine [glyoxysome] + H+ [glyoxysome]. Amino acid transporter (ala-L), glyoxysomal, encoded by Cre01.g041050.t1.1 or Cre01.g041050.t2.1 or Cre07.g329050.t1.2.
- Ethanol [cytosol] <-> Ethanol [glyoxysome]. ethanol transport via diffusion, glyoxysome, no gene assigned.
- FADH2 [cytosol] <-> FADH2 [glyoxysome]. FADH2 transport, glyoxysome, no gene assigned.
- FAD [cytosol] <-> FAD [glyoxysome]. FAD transport by free diffusion, glyoxysome, no gene assigned.
- Glycolate [cytosol] <-> Glycolate [glyoxysome]. glycolate transport, glyoxysome, no gene assigned.
- Glycine [cytosol] + H+ [cytosol] <-> Glycine [glyoxysome] + H+ [glyoxysome]. Amino acid transporter (gly), glyoxysomal, encoded by Cre01.g041050.t1.1 or Cre01.g041050.t2.1 or Cre07.g329050.t1.2.
- Hydrogen peroxide [cytosol] <-> Hydrogen peroxide [glyoxysome]. hydrogen peroxide transport via diffusion, glyoxysome, no gene assigned.
- 5,10-Methenyltetrahydrofolate [cytosol] <-> 5,10-Methenyltetrahydrofolate [glyoxysome] + H+ [glyoxysome]. 5,10-Methenyltetrahydrofolate uptake carrier, glyoxysome, encoded by Cre01.g007737.t1.1.
- NADPH [cytosol] <-> NADPH [glyoxysome]. NADPH transport, glyoxysome, no gene assigned.
- NADP+ [cytosol] <-> NADP+ [glyoxysome]. NADP transport, glyoxysome, no gene assigned.
- Palmitoyl-CoA (n-C16:0CoA) [cytosol] + ATP [cytosol] + H2O [cytosol] -> Palmitoyl-CoA (n-C16:0CoA) [glyoxysome] + ADP [cytosol] + Phosphate [cytosol] + H+ [cytosol]. fatty acyl-CoA peroxisomal transport via ABC system (16:0), encoded by Cre15.g637761.t1.2 or Cre15.g637761.t2.1 or Cre15.g637761.t3.1.
- Butanoyl-CoA [glyoxysome] + ATP [cytosol] + H2O [cytosol] -> Butanoyl-CoA [cytosol] + ADP [cytosol] + Phosphate [cytosol] + H+ [cytosol]. fatty acyl-CoA peroxisomal transport via ABC system (4:0), no gene assigned.
- Formate [glyoxysome] + H+ [glyoxysome] -> Formate [cytosol] + H+ [cytosol]. formate transport out via proton symport, glyoxysomal, encoded by Cre01.g012050.t1.2 or Cre04.g217915.t1.1 or Cre07.g335600.t1.2.

Genes: Cre07.g339554.t1.2, Cre03.g168550.t1.1, Cre06.g264450.t1.2, Cre12.g549300.t1.2, Cre17.g711250.t1.2, Cre13.g569850.t1.2, Cre02.g111050.t1.1, Cre03.g159254.t1.2, Cre03.g159254.t2.1, Cre07.g355650.t1.1, Cre09.g400750.t1.2, Cre14.g629920.t1.1, Cre06.g293051.t1.1, Cre12.g531000.t1.2, Cre12.g531000.t2.1, Cre16.g686750.t1.2, Cre16.g686850.t1.2, Cre02.g075050.t1.2, Cre02.g112000.t1.1, Cre01.g041050.t1.1, Cre01.g041050.t2.1, Cre07.g329050.t1.2, Cre01.g007737.t1.1, Cre15.g637761.t1.2, Cre15.g637761.t2.1, Cre15.g637761.t3.1, Cre01.g012050.t1.2, Cre04.g217915.t1.1, Cre07.g335600.t1.2